Glutathione metabolism in Staphylococcus aureus M1466
Subsystem of AGORA2 Staphylococcus aureus M1466, a genome-scale metabolic model of Staphylococcus aureus M1466, version 2.01. It holds 6 reactions and 4 genes.

reaction | equation | compartment | EC | gene rule | PMID
(5-Glutamyl)-peptide:amino-acid 5-glutamyltransferase | L-3-Cyanoalanine + L-glutamate + H+ <=> gamma-Glutamyl-beta-cyanoalanine + H2O | cytosol | 2.3.2.2 | I896_RS04975 | -
(5-Glutamyl)-peptide:amino-acid 5-glutamyltransferase | L-3-Cyanoalanine + L-glutamate + 2 H+ => gamma-Glutamyl-3-aminopropiononitrile + CO2 + H2O | cytosol | 2.3.2.2 | I896_RS04975 | -
Alanyl Aminopeptidase (Cys-Gly) | L-cysteinylglycine + H2O => L-cysteine + Glycine | cytosol | 3.4.11.1, 3.4.11.2, 3.4.11.23, 3.4.13.-, 3.4.13.18 | I896_RS18275 or I896_RS12760 or I896_RS16280 | -
Gamma-Glutamylcysteine Synthetase | ATP + L-cysteine + L-glutamate => ADP + gamma-L-Glutamyl-L-cysteine + H+ + phosphate | cytosol | 6.3.2.2 | - | -
Glutathione Synthetase | ATP + gamma-L-Glutamyl-L-cysteine + Glycine => ADP + Reduced glutathione + H+ + phosphate | cytosol | 6.3.2.3 | - | -
Gamma-glutamyltransferase | L-cysteinylglycine + L-glutamate => Reduced glutathione + H2O | cytosol | 2.3.2.2 | I896_RS04975 | -

Genes: I896_RS04975, I896_RS18275, I896_RS12760, I896_RS16280